PEP-dependent transporter in an organism or community that the file does not name
Subsystem of M4_S151.asm1 (Gibbons-Lab/2023_cdiff_venturelli), a genome-scale metabolic model of an organism or community that the file does not name. It holds 6 reactions and 32 genes.
The model file names no subsystems; reactions are grouped by the subsystem or pathway that their identifiers have in BiGG, VMH, KEGG or MetaCyc, so a group may be only a fragment of its pathway.

reaction | equation | compartment | EC | gene rule | PMID
CELLBpts_2 | Cellobiose [extracellular space] + 2 H+ [cytosol] + Phosphoenolpyruvate [cytosol] -> Cellobiose 6 phosphate C12H21O14P [cytosol] + Pyruvate [cytosol] | several | - | (M4_S151_k141_21_236 and M4_S151_k141_21_237 and M4_S151_k141_21_238) or (M4_S151_k141_23_25 and M4_S151_k141_23_26 and M4_S151_k141_23_27) or (M4_S151_k141_23_27 and M4_S151_k141_23_62 and M4_S151_k141_23_63) or (M4_S151_k141_52_79 and M4_S151_k141_52_80 and M4_S151_k141_52_81) or (M4_S151_k141_8_35 and M4_S151_k141_8_38 and M4_S151_k141_8_39) | -
DACHpts | Diacetylchitobiose [extracellular space] + Phosphoenolpyruvate [cytosol] -> Diacetylchitobiose-6-phosphate [cytosol] + Pyruvate [cytosol] | several | - | M4_S151_k141_46_28 and M4_S151_k141_46_29 and M4_S151_k141_46_30 | -
FUCpts | L-fuculose [extracellular space] + Phosphoenolpyruvate [cytosol] -> L-Fuculose 1-phosphate [cytosol] + Pyruvate [cytosol] | several | - | - | -
GLCADpts | Alpha D-glucose [extracellular space] + Phosphoenolpyruvate [cytosol] -> Alpha-D-glucose 6 phosphate [cytosol] + Pyruvate [cytosol] | several | - | M4_S151_k141_53_54 or (M4_S151_k141_23_5 and M4_S151_k141_23_7) or (M4_S151_k141_23_51 and M4_S151_k141_23_54) or (M4_S151_k141_23_81 and M4_S151_k141_23_84) or (M4_S151_k141_53_212 and M4_S151_k141_53_214) | -
D-sorbitol transport via PEP:Pyr PTS | Phosphoenolpyruvate [cytosol] + D-Sorbitol [extracellular space] -> Pyruvate [cytosol] + D-Sorbitol 6-phosphate [cytosol] | several | - | (M4_S151_k141_21_142 and M4_S151_k141_21_143 and M4_S151_k141_21_145) or (M4_S151_k141_21_143 and M4_S151_k141_21_144 and M4_S151_k141_21_145 and M4_S151_k141_53_312) | -
TGTpts | Phosphoenolpyruvate [cytosol] + Tagatose [extracellular space] -> Pyruvate [cytosol] + D-Tagatose 6-phosphate [cytosol] | several | - | M4_S151_k141_23_31 | -